Arginine and proline metabolism in Bifidobacterium longum longum JCM 1217
Subsystem of AGORA2 Bifidobacterium longum longum JCM 1217, a genome-scale metabolic model of Bifidobacterium longum longum JCM 1217, version 2.01. It holds 13 reactions and 12 genes.

- 5-Deoxyadenosine + Water => 5-deoxyribose + Adenine in the cytosol. 5-deoxyadenosine nuclosidase, no gene assigned.
- N-acetyl-L-glutamate(2-) + ATP => N-acetyl-L-gamma-glutamyl phosphate(3-) + ADP in the cytosol. acetylglutamate kinase (EC 2.7.2.8), encoded by 565042.3.583_19_1.peg.
- N(2)-acetyl-L-ornithine + Carbamoyl phosphate => N-Acetyl-L-citrulline + hydrogenphosphate in the cytosol. N-acetylornithine carbamoyltransferase (EC 2.1.3.9), encoded by 565042.11.peg.588.
- trans-Aconitate + S-Adenosyl-L-methionine => E-3-carboxy-2-pentenedioate 6-methyl ester + S-Adenosyl-L-homocysteine in the cytosol. Trans-aconitate methyltransferase (EC 2.1.1.144), encoded by 565042.11.peg.1443.
- N(2)-acetyl-L-ornithine + 2-Oxoglutarate <=> 2-acetamido-5-oxopentanoate + L-glutamate in the cytosol. acetylornithine transaminase (EC 2.6.1.11), encoded by 565042.3.582_7.peg.
- ATP + L-glutamate => ADP + L-Glutamate 5-phosphate in the cytosol. glutamate 5-kinase (EC 2.7.2.11), encoded by 565042.3.1806.peg.
- L-Glutamate 5-phosphate + proton + Nicotinamide adenine dinucleotide phosphate - reduced <=> L-Glutamate 5-semialdehyde + Nicotinamide adenine dinucleotide phosphate + hydrogenphosphate in the cytosol. Glutamate-5-semialdehyde dehydrogenase, reversible (EC 1.2.1.41), encoded by 565042.3.615.peg.
- S-Adenosyl-L-methionine + proton <=> S-Adenosylmethioninamine + Carbon dioxide in the cytosol. Adenosylmethionine Decarboxylase (EC 4.1.1.50), no gene assigned.
- 2-Oxoglutarate + erythro-4-hydroxy-L-glutamate(1-) => 4-hydroxy-2-oxoglutarate(2-) + L-glutamate in the cytosol. L-Erythro-4-Hydroxyglutamate:2-Oxoglutarate Aminotransferase (EC 2.6.1.1), encoded by 565042.11.peg.12 or 565042.11.peg.1812 or 565042.11.peg.868 or 565042.11.peg.1146.
- 5-Methylthioadenosine + Water => 5-Methylthio-D-ribose + Adenine in the cytosol. methylthioadenosine nucleosidase (EC 3.2.2.16), encoded by 565042.11.peg.306 and 565042.11.peg.306.
- Nicotinamide adenine dinucleotide phosphate + L-proline <=> 1-Pyrroline-5-carboxylate + 2 proton + Nicotinamide adenine dinucleotide phosphate - reduced in the cytosol. L-ProlineNADP+ 5-oxidoreductase (EC 1.5.1.2), encoded by 565042.11.peg.721.
- Nicotinamide adenine dinucleotide + L-proline => 1-Pyrroline-5-carboxylate + 2 proton + Nicotinamide adenine dinucleotide - reduced in the cytosol. L-ProlineNAD+ 5-Oxidoreductase (EC 1.5.1.2, 1.5.99.8), encoded by 565042.11.peg.721.
- Water + 2 proton + Urea => Carbon dioxide + 2 Ammonium in the cytosol. urease (EC 3.5.1.5), no gene assigned.

Genes: 565042.3.583_19_1.peg, 565042.11.peg.588, 565042.11.peg.1443, 565042.3.582_7.peg, 565042.11.peg.12, 565042.11.peg.1812, 565042.11.peg.868, 565042.11.peg.1146, 565042.3.615.peg, 565042.3.1806.peg, 565042.11.peg.306, 565042.11.peg.721